One subsystem of Path2Models BMID000000141182, a genome-scale metabolic model of Sphaerochaeta pleomorpha (strain ATCC BAA-1885 / DSM 22778 / Grapes): 7 reactions and 7 genes.
The model assigns no subsystems; reactions are grouped by the KEGG pathway of their KEGG reaction, so a group may be only a fragment of its pathway. Arrows are two-way because the pipeline did not curate directions.

- H(+) + 6-O-phosphono-D-glucono-1,5-lactone + NADPH <-> NADP(+) + beta-D-glucose 6-phosphate(2-) in the intracellular. D-glucose-6-phosphate:NADP+ 1-oxidoreductase (EC 1.1.1.49), encoded by SpiGrapes_2482.
- CO(2) + D-ribulose 5-phosphate(2-) + NADPH <-> 6-phosphonatooxy-D-gluconate + NADP(+) in the intracellular. 6-phospho-D-gluconate:NADP+ 2-oxidoreductase (decarboxylating) (EC 1.1.1.-, 1.1.1.44), encoded by SpiGrapes_1440.
- CO(2) + 2-oxoglutarate + NADPH <-> NADP(+) + isocitrate(3-) in the intracellular. Isocitrate:NADP+ oxidoreductase (decarboxylating) (EC 1.1.1.42), encoded by SpiGrapes_0677.
- H(+) + L-ornithinium(1+) <-> putrescine + CO(2) in the intracellular. L-ornithine carboxy-lyase (putrescine-forming) (EC 4.1.1.17), encoded by SpiGrapes_1130.
- hydrogen peroxide + 2 glutathione <-> glutathione disulfide(2-) + 2 H2O in the intracellular. glutathione:hydrogen-peroxide oxidoreductase (EC 1.11.1.9), encoded by SpiGrapes_0837 or SpiGrapes_0957.
- H2O + L-cysteinylglycine <-> glycine + L-cysteine zwitterion in the intracellular. L-cysteinylglycine dipeptidase (EC 3.4.11.1, 3.4.11.2, 3.4.11.23, 3.4.13.-, 3.4.13.18, 3.4.13.3), encoded by SpiGrapes_1936.
- H2O + R-S-Cysteinylglycine <-> S-alkyl-L-cysteine + glycine in the intracellular. R04951 (EC 3.4.11.1, 3.4.11.2, 3.4.11.23, 3.4.13.-), encoded by SpiGrapes_1936.

Subsystem: Glutathione metabolism